One subsystem of GCA_029023865.1 (dienerlab/2026_strain_course), a genome-scale metabolic model of an organism or community that the file does not name: 5 reactions and 4 genes.

reaction | equation | compartment | EC | gene rule | PMID
L-methionine methanethiol-lyase (deaminating;2-oxobutanoate-forming) | H2O + L-Methionine => NH3 + MTTL + 2-Oxobutyrate | cytosol | 4.4.1.11 | CP118969_1_1746 or CP118969_1_72 | -
Selenomethionine methanethiol-lyase (deaminating) | H2O + Selenomethionine <=> NH3 + 2-Oxobutyrate + Methaneselenol | cytosol | 4.4.1.1 | CP118969_1_1745 or CP118969_1_1746 or CP118969_1_2130 or CP118969_1_72 | -
L-methionine methanethiol-lyase | L-Methionine <=> MTTL + 2-Aminobut-2-enoate | cytosol | 4.4.1.11 | CP118969_1_1746 or CP118969_1_72 | -
2-Aminobut-2-enoate aminohydrolase (spontaneous) | H2O + 2-Aminobut-2-enoate => NH3 + 2-Oxobutyrate | cytosol | 4.4.1.1 | CP118969_1_1745 or CP118969_1_1746 or CP118969_1_2130 or CP118969_1_72 | -
2-iminopropanoate deaminase | H2O + 2-iminiopropanoate => Pyruvate + NH3 | cytosol | 3.5.99.10 | - | -

Genes: CP118969_1_1746, CP118969_1_72, CP118969_1_1745, CP118969_1_2130

Subsystem: L-methionine degradation II